filtered-Reactions.tbl (DriesClose/Validation-PaRMMoSaHN): 1,5-anhydrofructose degradation
Organism: an organism or community that the file does not name
7 reactions and 3 genes.

1. D-glucose-6-phosphate aldose-ketose-isomerase (rxn00558_c0), EC 5.3.1.9
   D-glucose-6-phosphate ⇌ D-fructose-6-phosphate  (cytosol)
   Genes: KDHFCO_12730
   KEGG R00771; MetaNetX MNXR106678

2. D-mannose-6-phosphate aldose-ketose-isomerase (rxn00559_c0), EC 5.3.1.8
   D-mannose-6-phosphate ⇌ D-fructose-6-phosphate  (cytosol)
   Genes: KDHFCO_09275
   KEGG R00772; MetaNetX MNXR106679

3. beta-D-Glucose 6-phosphate ketol-isomerase (rxn02380_c0), EC 5.3.1.9
   beta-D-Glucose 6-phosphate ⇌ D-fructose-6-phosphate  (cytosol)
   Genes: KDHFCO_12730

4. ATP:D-mannose 6-phosphotransferase (rxn00975_c0), EC 2.7.1.7
   ATP + D-Mannose → H+ + ADP + D-mannose-6-phosphate  (cytosol)
   Genes: KDHFCO_11945
   KEGG R01326; MetaNetX MNXR95795

5. D-mannose-6-phosphate aldose-ketose-isomerase (rxn15270_c0), EC 5.3.1.8
   D-mannose-6-phosphate ⇌ 6-O-phosphonato-beta-D-fructofuranose  (cytosol)
   Genes: KDHFCO_09275

6. alpha-D-Glucose 6-phosphate ketol-isomerase (rxn15364_c0), EC 5.3.1.9
   6-O-phosphonato-alpha-D-glucopyranose ⇌ 6-O-phosphonato-beta-D-fructofuranose  (cytosol)
   Genes: KDHFCO_12730

7. alpha-D-Glucose 6-phosphate ketol-isomerase (rxn01977_c0), EC 5.3.1.9
   D-glucose-6-phosphate ⇌ beta-D-Glucose 6-phosphate  (cytosol)
   Genes: KDHFCO_12730

Genes: KDHFCO_12730, KDHFCO_09275, KDHFCO_11945